One subsystem of v4.1.2 (Halion1/dFBA-Y.lipo), a genome-scale metabolic model of Yarrowia lipolytica: 46 reactions and 30 genes.

1. CDP-diacylglycerol synthase, EC 2.7.7.41
   CTP + H+ + phosphatidate ⇌ diphosphate + CDP-diacylglycerol  (mitochondrial membrane)
   Genes: YALI0E14443g
   Note: Reaction included due to bidirectional BLAST with S. cerevisiae gene, collapsed lipid metabolism

2. cardiolipin synthase, EC 2.7.8.-
   CDP-diacylglycerol + phosphatidylglycerol → H+ + CMP + cardiolipin  (mitochondrial membrane)
   Genes: YALI0F23837g
   Note: Reaction included due to bidirectional BLAST with S. cerevisiae gene, collapsed lipid metabolism

3. CL phospholipase, EC 3.5.1.-
   H2O + cardiolipin → H+ + monolysocardiolipin + fatty acid  (mitochondrial membrane)
   Genes: YALI0D17842g
   Evidence: PMID 22345606
   Note: Reaction included due to bidirectional BLAST with S. cerevisiae gene, collapsed lipid metabolism

4. MLCL:PC acyltransferase, EC 2.3.1.23
   phosphatidylcholine + monolysocardiolipin ⇌ cardiolipin + 1-acylglycerophosphocholine  (mitochondrial membrane)
   Genes: YALI0C14036g
   Evidence: PMID 22345606
   Note: Reaction included due to bidirectional BLAST with S. cerevisiae gene, collapsed lipid metabolism

5. phosphatidylglycerolphosphate synthase, EC 2.7.8.5
   glycerol 3-phosphate + CDP-diacylglycerol → H+ + CMP + 3-(3-sn-phosphatidyl)-sn-glycerol 1-phosphate  (mitochondrial membrane)
   Genes: YALI0E14102g
   Note: Reaction included due to bidirectional BLAST with S. cerevisiae gene, collapsed lipid metabolism

6. PGP phosphatase, EC 3.1.3.27
   H2O + 3-(3-sn-phosphatidyl)-sn-glycerol 1-phosphate → phosphate + phosphatidylglycerol  (mitochondrial membrane)
   Genes: YALI0A14157g
   Evidence: PMID 22345606
   Note: Reaction included due to bidirectional BLAST with S. cerevisiae gene, collapsed lipid metabolism

7. PG phospholipase C, EC 3.1.4.-
   H2O + phosphatidylglycerol → H+ + glycerol 3-phosphate + diglyceride  (mitochondrial membrane)
   Genes: YALI0F08217g
   Evidence: PMID 22345606
   Note: Reaction included due to bidirectional BLAST with S. cerevisiae gene, collapsed lipid metabolism

8. choline/ethanolaminephosphotransferase, EC 2.7.8.1
   CDP-ethanolamine + diglyceride → H+ + CMP + phosphatidylethanolamine  (endoplasmic reticulum membrane)
   Genes: YALI0C10989g
   Note: Reaction included due to bidirectional BLAST with S. cerevisiae gene, collapsed lipid metabolism

9. phosphatidylethanolamine methyltransferase, EC 2.1.1.17
   S-adenosyl-L-methionine + phosphatidylethanolamine → H+ + S-adenosyl-L-homocysteine + phosphatidyl-N-methylethanolamine  (endoplasmic reticulum membrane)
   Genes: YALI0E06061g or YALI0E12441g
   Note: Reaction included due to bidirectional BLAST with S. cerevisiae gene, collapsed lipid metabolism

10. phospholipid methyltransferase, EC 2.1.1.71
   S-adenosyl-L-methionine + phosphatidyl-N-methylethanolamine → H+ + S-adenosyl-L-homocysteine + phosphatidyl-N,N-dimethylethanolamine  (endoplasmic reticulum membrane)
   Genes: YALI0E12441g
   Note: Reaction included due to bidirectional BLAST with S. cerevisiae gene, collapsed lipid metabolism

11. phospholipid methyltransferase, EC 2.1.1.71
   S-adenosyl-L-methionine + phosphatidyl-N,N-dimethylethanolamine → H+ + S-adenosyl-L-homocysteine + phosphatidylcholine  (endoplasmic reticulum membrane)
   Genes: YALI0E12441g
   Note: Reaction included due to bidirectional BLAST with S. cerevisiae gene, collapsed lipid metabolism

12. PC phospholipase B, EC 3.1.1.5
   H2O + phosphatidylcholine → H+ + 1-acylglycerophosphocholine + fatty acid  (endoplasmic reticulum membrane)
   Genes: YALI0B11044g
   Evidence: PMID 22345606
   Note: Reaction included due to bidirectional BLAST with S. cerevisiae gene, collapsed lipid metabolism

13. LPC phospholipase B, EC 3.1.1.5
   H2O + 1-acylglycerophosphocholine → H+ + sn-glycero-3-phosphocholine + fatty acid  (endoplasmic reticulum membrane)
   Genes: YALI0B11044g
   Evidence: PMID 22345606
   Note: Reaction included due to bidirectional BLAST with S. cerevisiae gene, collapsed lipid metabolism

14. cholinephosphotransferase, EC 2.7.8.2
   CDP-choline + diglyceride → H+ + CMP + phosphatidylcholine  (endoplasmic reticulum membrane)
   Genes: YALI0C10989g
   Note: Reaction included due to bidirectional BLAST with S. cerevisiae gene, collapsed lipid metabolism

15. ethanolamine kinase, EC 2.7.1.32, 2.7.1.82
   ATP + ethanolamine → ADP + H+ + O-phosphoethanolamine  (cytoplasm)
   Genes: YALI0E16907g
   Evidence: PMID 9506987
   Note: Reaction included due to orthology with S. cerevisiae gene, added by getModelFromHomology

16. phosphoethanolamine cytidyltransferase, EC 2.7.7.14
   CTP + H+ + O-phosphoethanolamine → CDP-ethanolamine + diphosphate  (cytoplasm)
   Genes: YALI0C06303g
   Note: Reaction included due to orthology with S. cerevisiae gene, added by getModelFromHomology

17. glycerol-3-phosphate dehydrogenase (NAD), EC 1.1.1.8
   dihydroxyacetone phosphate + H+ + NADH → glycerol 3-phosphate + NAD  (cytoplasm)
   Genes: YALI0B02948g
   Evidence: PMID 8196651
   Note: Reaction included due to orthology and bidirectional BLAST with S. cerevisiae gene, added by getModelFromHomology

18. glycerol-3-phosphate/dihydroxyacetone phosphate acyltransferase, EC 2.3.1.42
   dihydroxyacetone phosphate + acyl-CoA → CoA + acylglycerone phosphate  (endoplasmic reticulum membrane)
   Genes: YALI0C00209g
   Note: Reaction included due to bidirectional BLAST with S. cerevisiae gene, collapsed lipid metabolism

19. glycerol-3-phosphate/dihydroxyacetone phosphate acyltransferase, EC 2.3.1.42
   dihydroxyacetone phosphate + acyl-CoA → CoA + acylglycerone phosphate  (lipid particle)
   Genes: YALI0C00209g
   Note: Reaction included due to bidirectional BLAST with S. cerevisiae gene, collapsed lipid metabolism

20. acyldihydroxyacetonephosphate reductase
   H+ + NADPH + acylglycerone phosphate ⇌ NADP(+) + 1-acyl-sn-glycerol 3-phosphate  (lipid particle)
   Note: Reaction curated by previous model reconstruction (iNL895, iYL619_PCP, etc.)

21. glycerol-3-phosphate/dihydroxyacetone phosphate acyltransferase, EC 2.3.1.15
   glycerol 3-phosphate + acyl-CoA → CoA + 1-acyl-sn-glycerol 3-phosphate  (endoplasmic reticulum membrane)
   Genes: YALI0C00209g
   Note: Reaction included due to bidirectional BLAST with S. cerevisiae gene, collapsed lipid metabolism

22. glycerophosphodiester phosphodiesterase (glycerophosphocholine), EC 3.1.4.46
   H2O + sn-glycero-3-phosphocholine → choline + glycerol 3-phosphate + H+  (cytoplasm)
   Genes: YALI0E32791g
   Evidence: PMID 16141200
   Note: Reaction included due to orthology with S. cerevisiae gene, added by getModelFromHomology

23. choline kinase, EC 2.7.1.32
   ATP + choline → ADP + choline phosphate + H+  (cytoplasm)
   Genes: YALI0E16907g
   Evidence: PMID 10329685
   Note: Reaction included due to orthology with S. cerevisiae gene, added by getModelFromHomology

24. choline phosphate cytididyltransferase, EC 2.7.7.15
   choline phosphate + CTP + H+ → CDP-choline + diphosphate  (cytoplasm)
   Genes: YALI0D18271g
   Note: Reaction included due to orthology and bidirectional BLAST with S. cerevisiae gene, added by getModelFromHomology

25. phosphatidylserine decarboxylase, EC 4.1.1.65
   H+ + phosphatidyl-L-serine → CO2 + phosphatidylethanolamine  (mitochondrial membrane)
   Genes: YALI0D21604g
   Note: Reaction included due to bidirectional BLAST with S. cerevisiae gene, collapsed lipid metabolism

26. phosphatidylserine decarboxylase, EC 4.1.1.65
   H+ + phosphatidyl-L-serine → CO2 + phosphatidylethanolamine  (Golgi membrane)
   Genes: YALI0D03480g
   Note: Reaction included due to bidirectional BLAST with S. cerevisiae gene, collapsed lipid metabolism

27. phosphatidylserine decarboxylase, EC 4.1.1.65
   H+ + phosphatidyl-L-serine → CO2 + phosphatidylethanolamine  (vacuolar membrane)
   Genes: YALI0D03480g
   Note: Reaction included due to bidirectional BLAST with S. cerevisiae gene, collapsed lipid metabolism

28. phospholipase D
   H2O + phosphatidylcholine → choline + H+ + phosphatidate  (cell envelope)
   Genes: YALI0E18898g
   Note: Reaction included due to bidirectional BLAST with S. cerevisiae gene, collapsed lipid metabolism

29. DAG kinase, EC 2.7.1.174
   CTP + diglyceride → H+ + CDP + phosphatidate  (endoplasmic reticulum membrane)
   Genes: YALI0F19052g
   Evidence: PMID 22345606
   Note: Reaction included due to bidirectional BLAST with S. cerevisiae gene, collapsed lipid metabolism

30. CDP-diacylglycerol synthase, EC 2.7.7.41
   H+ + CTP + phosphatidate ⇌ diphosphate + CDP-diacylglycerol  (endoplasmic reticulum membrane)
   Genes: YALI0E14443g
   Note: Reaction included due to bidirectional BLAST with S. cerevisiae gene, collapsed lipid metabolism

31. phosphatidylinositol synthase, EC 2.7.8.11
   myo-inositol + CDP-diacylglycerol → H+ + CMP + 1-phosphatidyl-1D-myo-inositol  (endoplasmic reticulum membrane)
   Genes: YALI0F20328g
   Note: Reaction included due to bidirectional BLAST with S. cerevisiae gene, collapsed lipid metabolism

32. PS synthase, EC 2.7.8.8
   L-serine + CDP-diacylglycerol → H+ + CMP + phosphatidyl-L-serine  (endoplasmic reticulum membrane)
   Genes: YALI0D08514g
   Note: Reaction included due to bidirectional BLAST with S. cerevisiae gene, collapsed lipid metabolism

33. PC phospholipase B, EC 3.1.1.5
   H2O + phosphatidylcholine → H+ + 1-acylglycerophosphocholine + fatty acid  (cell envelope)
   Genes: YALI0E16060g or YALI0D08206g or YALI0B01771g or YALI0E22462g
   Evidence: PMID 22345606
   Note: Reaction included due to bidirectional BLAST with S. cerevisiae gene, collapsed lipid metabolism

34. LPC phospholipase B, EC 3.1.1.5
   H2O + 1-acylglycerophosphocholine → H+ + sn-glycero-3-phosphocholine + fatty acid  (cell envelope)
   Genes: YALI0E16060g or YALI0D08206g or YALI0B01771g or YALI0E22462g
   Evidence: PMID 22345606
   Note: Reaction included due to bidirectional BLAST with S. cerevisiae gene, collapsed lipid metabolism

35. PE phospholipase B, EC 3.1.1.5
   H2O + phosphatidylethanolamine → H+ + fatty acid + 1-acylglycerophosphoethanolamine  (cell envelope)
   Genes: YALI0E16060g or YALI0D08206g or YALI0B01771g or YALI0E22462g
   Evidence: PMID 22345606
   Note: Reaction included due to bidirectional BLAST with S. cerevisiae gene, collapsed lipid metabolism

36. LPE phospholipase B, EC 3.1.1.5
   H2O + 1-acylglycerophosphoethanolamine → H+ + sn-glycero-3-phosphoethanolamine + fatty acid  (cell envelope)
   Genes: YALI0E16060g or YALI0D08206g or YALI0B01771g or YALI0E22462g
   Evidence: PMID 22345606
   Note: Reaction included due to bidirectional BLAST with S. cerevisiae gene, collapsed lipid metabolism

37. PS phospholipase B, EC 3.1.1.5
   H2O + phosphatidyl-L-serine → H+ + fatty acid + 1-acylglycerophosphoserine  (cell envelope)
   Genes: YALI0E16060g or YALI0D08206g or YALI0B01771g or YALI0E22462g
   Evidence: PMID 22345606
   Note: Reaction included due to bidirectional BLAST with S. cerevisiae gene, collapsed lipid metabolism

38. LPS phospholipase B, EC 3.1.1.5
   H2O + 1-acylglycerophosphoserine → H+ + sn-glycero-3-phosphoserine + fatty acid  (cell envelope)
   Genes: YALI0E16060g or YALI0D08206g or YALI0B01771g or YALI0E22462g
   Evidence: PMID 22345606
   Note: Reaction included due to bidirectional BLAST with S. cerevisiae gene, collapsed lipid metabolism

39. PI phospholipase B, EC 3.1.1.5
   H2O + 1-phosphatidyl-1D-myo-inositol → H+ + fatty acid + 1-acylglycerophosphoinositol  (cell envelope)
   Genes: YALI0E16060g or YALI0D08206g or YALI0B01771g or YALI0E22462g
   Evidence: PMID 22345606
   Note: Reaction included due to bidirectional BLAST with S. cerevisiae gene, collapsed lipid metabolism

40. LPI phospholipase B, EC 3.1.1.5
   H2O + 1-acylglycerophosphoinositol → H+ + 1-(sn-glycero-3-phospho)-1D-myo-inositol + fatty acid  (cell envelope)
   Genes: YALI0E16060g or YALI0D08206g or YALI0B01771g or YALI0E22462g
   Evidence: PMID 22345606
   Note: Reaction included due to bidirectional BLAST with S. cerevisiae gene, collapsed lipid metabolism

41. DGPP phosphatase, EC 3.1.3.4, 3.1.3.81
   H2O + 1,2-diacylglycerol 3-diphosphate → phosphate + H+ + phosphatidate  (vacuolar membrane)
   Genes: YALI0B14531g
   Evidence: PMID 22345606
   Note: Reaction included due to bidirectional BLAST with S. cerevisiae gene, collapsed lipid metabolism

42. lysoPA phosphatase, vacuolar membrane, EC 3.1.3.4, 3.1.3.81
   H2O + 1-acyl-sn-glycerol 3-phosphate → phosphate + 1-monoglyceride  (vacuolar membrane)
   Genes: YALI0B14531g
   Evidence: PMID 22345606
   Note: Reaction included due to bidirectional BLAST with S. cerevisiae gene, collapsed lipid metabolism

43. PC phospholipase A2, lipid particle, EC 3.1.1.3
   H2O + phosphatidylcholine → H+ + fatty acid + 1-acylglycerophosphocholine  (lipid particle)
   Genes: YALI0F10010g
   Evidence: PMID 22345606
   Note: Reaction included due to bidirectional BLAST with S. cerevisiae gene, collapsed lipid metabolism

44. PE phospholipase A2, lipid particle, EC 3.1.1.3
   H2O + phosphatidylethanolamine → H+ + fatty acid + 1-acylglycerophosphoethanolamine  (lipid particle)
   Genes: YALI0F10010g
   Evidence: PMID 22345606
   Note: Reaction included due to bidirectional BLAST with S. cerevisiae gene, collapsed lipid metabolism

45. glycerol-3-phosphate dehydrogenase (fad), EC 1.1.5.3
   FAD + glycerol 3-phosphate → dihydroxyacetone phosphate + FADH2  (mitochondrion)
   Genes: YALI0B13970g
   Note: Reaction included due to orthology and bidirectional BLAST with S. cerevisiae gene, added by getModelFromHomology

46. glycerol-3-phosphate dehydrogenase (NAD), EC 1.1.1.8
   dihydroxyacetone phosphate + H+ + NADH → glycerol 3-phosphate + NAD  (mitochondrion)
   Genes: YALI0B02948g
   Note: Reaction included due to orthology and bidirectional BLAST with S. cerevisiae gene, added by getModelFromHomology

Subsystem: Glycerophospholipid metabolism